Spontaneous in an organism or community that the file does not name
Subsystem of model_spneumoniaeR6 (BioSystemsUM/BioISO), a genome-scale metabolic model of an organism or community that the file does not name. It holds 3 reactions and 3 genes.

1. (2S)-2-Isopropyl-3-oxosuccinate=>4-Methyl-2-oxopentanoate+CO2, EC 1.1.1.85
   (2S)-2-Isopropyl-3-oxosuccinate → 4-Methyl-2-oxopentanoate + CO2  (cytoplasmic)
   Genes: leuB or spr1140
   KEGG R01652

2. 2,5-Diaminopyrimidinenucleosidetriphosphate=>2,5-Diamino-6-(5'-triphosphoryl-3',4'-trihydroxy-2'-oxopentyl)-amino-4-oxopyrimidine, EC 3.5.4.16
   2,5-Diaminopyrimidine nucleoside triphosphate → 2,5-Diamino-6-(5'-triphosphoryl-3',4'-trihydroxy-2'-oxopentyl)-amino-4-oxopyrimidine  (cytoplasmic)
   Genes: folE
   KEGG R05048

3. 7,8-Dihydroneopterin3'-triphosphate+H2O<=>2,5-Diamino-6-(5'-triphosphoryl-3',4'-trihydroxy-2'-oxopentyl)-amino-4-oxopyrimidine, EC 3.5.4.16
   H2O + 7,8-Dihydroneopterin 3'-triphosphate ⇌ 2,5-Diamino-6-(5'-triphosphoryl-3',4'-trihydroxy-2'-oxopentyl)-amino-4-oxopyrimidine  (cytoplasmic)
   Genes: folE
   KEGG R04639